SRR9205813.asm1 (Gibbons-Lab/2021_microbiome_course_data): Aromatic Compound degradation
Organism: an organism or community that the file does not name
5 reactions and 1 gene.
The model file names no subsystems; reactions are grouped by the subsystem or pathway that their identifiers have in BiGG, VMH, KEGG or MetaCyc, so a group may be only a fragment of its pathway.

reaction | equation | compartment | EC | gene rule | PMID
BCOALIG: Benzoate CoA ligase | ATP + Benzoate + CoA + 4 H+ => AMP + Benzoyl-CoA + Diphosphate | cytosol | 6.2.1.25 | k141_38_50 | -
BSCT: Benzoylsuccinyl-CoA thiolase | CoA + 4 H+ + O-Succinylbenzoyl-CoA <=> Benzoyl-CoA + Succinyl-CoA | cytosol | - | - | -
SUCBZT1: Succinyl:benzoate CoA transferase | Benzoate + 4 H+ + Succinyl-CoA <=> Benzoyl-CoA + Succinate | cytosol | - | - | -
SUCBZT2: Succinyl:4-hydroxybenzoate CoA transferase | 4-Hydroxybenzoate + Succinyl-CoA <=> 4 hydroxybenoyl CoA + Succinate | cytosol | - | - | -
BCOALIG2: 4-hydroxybenzoate--coenzyme A ligase | 4-Hydroxybenzoate + ATP + CoA => 4 hydroxybenoyl CoA + AMP + Diphosphate | cytosol | 6.2.1.27 | k141_38_50 | -